C5-Branched dibasic acid metabolism in Legionella pneumophila (strain Paris)
Subsystem of Path2Models BMID000000140605, a genome-scale metabolic model of Legionella pneumophila (strain Paris). It holds 1 reaction and 1 gene.
The model assigns no subsystems; reactions are grouped by the KEGG pathway of their KEGG reaction, so a group may be only a fragment of its pathway. Arrows are two-way because the pipeline did not curate directions.

- H2O + 4-Methylene-2-oxoglutarate <=> 4-hydroxy-4-methyl-2-oxoglutarate(2-) in the intracellular. R05078 (EC 4.2.1.-), encoded by lpp0425.